Pathway: Biosynthesis of amino acids - Pseudomonas kielensis
KEGG pathway pkj01230
Organism: Pseudomonas kielensis (Prokaryotes > Bacteria > other Gammaproteobacteria > Pseudomonas)
Genes are placed on KEGG's reference pathway by orthology. The organism may not use every step.
Class: Pathway map

[Valine/isoleucine biosynthesis, pyruvate => valine / 2-oxobutanoate => isoleucine (module M00019, complete in this genome)]
Step 1: Pyruvate => (S)-2-Acetolactate. (S)-2-Acetolactate + CO2 <=> 2 Pyruvate (R00226, EC 2.2.1.6). Catalysed by acetolactate synthase I/II/III large subunit: Q1W70_03610, Q1W70_14435, Q1W70_16175; acetolactate synthase I/III small subunit: ilvN (Q1W70_14440).
Step 2: (S)-2-Acetolactate <=> 3-Hydroxy-3-methyl-2-oxobutanoic acid (R05071, EC 1.1.1.86). Catalysed by ketol-acid reductoisomerase: ilvC (Q1W70_14445).
Step 3: 3-Hydroxy-3-methyl-2-oxobutanoic acid => (R)-2,3-Dihydroxy-3-methylbutanoate. (R)-2,3-Dihydroxy-3-methylbutanoate + NADP+ <=> 3-Hydroxy-3-methyl-2-oxobutanoic acid + NADPH + H+ (R04440, EC 1.1.1.86). Catalysed by ketol-acid reductoisomerase: ilvC.
Alternative to steps 2-3: (S)-2-Acetolactate => (R)-2,3-Dihydroxy-3-methylbutanoate. (R)-2,3-Dihydroxy-3-methylbutanoate + NADP+ <=> (S)-2-Acetolactate + NADPH + H+ (R04439, EC 1.1.1.86). Catalysed by ketol-acid reductoisomerase: ilvC.
Step 4: (R)-2,3-Dihydroxy-3-methylbutanoate => 3-Methyl-2-oxobutanoic acid. (R)-2,3-Dihydroxy-3-methylbutanoate <=> 3-Methyl-2-oxobutanoic acid + H2O (R04441, EC 4.2.1.9). Catalysed by dihydroxy-acid dehydratase: ilvD (Q1W70_11765).
Step 5: 3-Methyl-2-oxobutanoic acid <=> L-Valine. L-Valine + 2-Oxoglutarate <=> 3-Methyl-2-oxobutanoic acid + L-Glutamate (R01214, EC 2.6.1.42). Catalysed by branched-chain amino acid aminotransferase: Q1W70_22500.
Step 6: New starting compound: 2-Oxobutanoate => (S)-2-Aceto-2-hydroxybutanoate. Pyruvate + 2-Oxobutanoate <=> (S)-2-Aceto-2-hydroxybutanoate + CO2 (R08648, EC 2.2.1.6). Catalysed by acetolactate synthase I/II/III large subunit: Q1W70_03610, Q1W70_14435, Q1W70_16175; acetolactate synthase I/III small subunit: ilvN.
Step 7: (S)-2-Aceto-2-hydroxybutanoate <=> (R)-3-Hydroxy-3-methyl-2-oxopentanoate (R05069, EC 1.1.1.86). Catalysed by ketol-acid reductoisomerase: ilvC.
Step 8: (R)-3-Hydroxy-3-methyl-2-oxopentanoate => (R)-2,3-Dihydroxy-3-methylpentanoate. (R)-2,3-Dihydroxy-3-methylpentanoate + NADP+ <=> (R)-3-Hydroxy-3-methyl-2-oxopentanoate + NADPH + H+ (R05068, EC 1.1.1.86). Catalysed by ketol-acid reductoisomerase: ilvC.
Step 9: (R)-2,3-Dihydroxy-3-methylpentanoate => (S)-3-Methyl-2-oxopentanoic acid. (R)-2,3-Dihydroxy-3-methylpentanoate <=> (S)-3-Methyl-2-oxopentanoic acid + H2O (R05070, EC 4.2.1.9). Catalysed by dihydroxy-acid dehydratase: ilvD.
Step 10: (S)-3-Methyl-2-oxopentanoic acid <=> L-Isoleucine. L-Isoleucine + 2-Oxoglutarate <=> (S)-3-Methyl-2-oxopentanoic acid + L-Glutamate (R02199, EC 2.6.1.42). Catalysed by branched-chain amino acid aminotransferase: Q1W70_22500.

[Lysine biosynthesis, succinyl-DAP pathway, aspartate => lysine (module M00016, complete in this genome)]
Step 1: L-Aspartate => 4-Phospho-L-aspartate. ATP + L-Aspartate <=> ADP + 4-Phospho-L-aspartate (R00480, EC 2.7.2.4). Catalysed by aspartate kinase: Q1W70_03820.
Step 2: 4-Phospho-L-aspartate => L-Aspartate 4-semialdehyde. L-Aspartate 4-semialdehyde + Orthophosphate + NADP+ <=> 4-Phospho-L-aspartate + NADPH + H+ (R02291, EC 1.2.1.11). Catalysed by aspartate-semialdehyde dehydrogenase: asd (Q1W70_20220).
Step 3: L-Aspartate 4-semialdehyde => (2S,4S)-4-Hydroxy-2,3,4,5-tetrahydrodipicolinate. L-Aspartate 4-semialdehyde + Pyruvate <=> (2S,4S)-4-Hydroxy-2,3,4,5-tetrahydrodipicolinate + H2O (R10147, EC 4.3.3.7). Catalysed by 4-hydroxy-tetrahydrodipicolinate synthase: dapA (Q1W70_03640), Q1W70_04075.
Step 4: (2S,4S)-4-Hydroxy-2,3,4,5-tetrahydrodipicolinate => 2,3,4,5-Tetrahydrodipicolinate. 2,3,4,5-Tetrahydrodipicolinate + NAD+ + H2O <=> (2S,4S)-4-Hydroxy-2,3,4,5-tetrahydrodipicolinate + NADH + H+ (R04198, EC 1.17.1.8). Catalysed by 4-hydroxy-tetrahydrodipicolinate reductase: dapB (Q1W70_06385). Alternatively: 2,3,4,5-Tetrahydrodipicolinate + NADP+ + H2O <=> (2S,4S)-4-Hydroxy-2,3,4,5-tetrahydrodipicolinate + NADPH + H+ (R04199, EC 1.17.1.8). Catalysed by 4-hydroxy-tetrahydrodipicolinate reductase: dapB.
Step 5: 2,3,4,5-Tetrahydrodipicolinate => N-Succinyl-2-L-amino-6-oxoheptanedioate. Succinyl-CoA + 2,3,4,5-Tetrahydrodipicolinate + H2O <=> CoA + N-Succinyl-2-L-amino-6-oxoheptanedioate (R04365, EC 2.3.1.117). Catalysed by 2,3,4,5-tetrahydropyridine-2,6-dicarboxylate N-succinyltransferase: dapD (Q1W70_04825).
Step 6: N-Succinyl-2-L-amino-6-oxoheptanedioate => N-Succinyl-LL-2,6-diaminoheptanedioate. N-Succinyl-LL-2,6-diaminoheptanedioate + 2-Oxoglutarate <=> N-Succinyl-2-L-amino-6-oxoheptanedioate + L-Glutamate (R04475, EC 2.6.1.17). Catalysed by acetylornithine/N-succinyldiaminopimelate aminotransferase: Q1W70_12665, Q1W70_15270; N-succinyldiaminopimelate aminotransferase: dapC (Q1W70_04810).
Step 7: N-Succinyl-LL-2,6-diaminoheptanedioate => LL-2,6-Diaminoheptanedioate. N-Succinyl-LL-2,6-diaminoheptanedioate + H2O <=> Succinate + LL-2,6-Diaminoheptanedioate (R02734, EC 3.5.1.18). Catalysed by succinyl-diaminopimelate desuccinylase: dapE (Q1W70_04860).
Step 8: LL-2,6-Diaminoheptanedioate <=> meso-2,6-Diaminoheptanedioate (R02735, EC 5.1.1.7). Catalysed by diaminopimelate epimerase: Q1W70_01910, dapF (Q1W70_11115), dapF (Q1W70_20830).
Step 9: meso-2,6-Diaminoheptanedioate => L-Lysine. meso-2,6-Diaminoheptanedioate <=> L-Lysine + CO2 (R00451, EC 4.1.1.20). Catalysed by diaminopimelate decarboxylase: lysA (Q1W70_11120).

[Histidine biosynthesis, PRPP => histidine (module M00026, complete in this genome)]
Step 1: 5-Phospho-alpha-D-ribose 1-diphosphate => 1-(5-Phospho-D-ribosyl)-ATP. 1-(5-Phospho-D-ribosyl)-ATP + Diphosphate <=> ATP + 5-Phospho-alpha-D-ribose 1-diphosphate (R01071, EC 2.4.2.17). Catalysed by ATP phosphoribosyltransferase: hisG (Q1W70_05875); ATP phosphoribosyltransferase regulatory subunit: Q1W70_07625.
Step 2: 1-(5-Phospho-D-ribosyl)-ATP => Phosphoribosyl-AMP. 1-(5-Phospho-D-ribosyl)-ATP + H2O <=> Phosphoribosyl-AMP + Diphosphate (R04035, EC 3.6.1.31). Catalysed by phosphoribosyl-ATP pyrophosphohydrolase: Q1W70_08425.
Step 3: Phosphoribosyl-AMP => 5-(5-Phospho-D-ribosylaminoformimino)-1-(5-phosphoribosyl)-imidazole-4-carboxamide. Phosphoribosyl-AMP + H2O <=> 5-(5-Phospho-D-ribosylaminoformimino)-1-(5-phosphoribosyl)-imidazole-4-carboxamide (R04037, EC 3.5.4.19). Catalysed by phosphoribosyl-AMP cyclohydrolase: hisI (Q1W70_08420).
Step 4: 5-(5-Phospho-D-ribosylaminoformimino)-1-(5-phosphoribosyl)-imidazole-4-carboxamide <=> N-(5'-Phospho-D-1'-ribulosylformimino)-5-amino-1-(5''-phospho-D-ribosyl)-4-imidazolecarboxamide (R04640, EC 5.3.1.16). Catalysed by phosphoribosylformimino-5-aminoimidazole carboxamide ribotide isomerase: hisA (Q1W70_08695).
Step 5: N-(5'-Phospho-D-1'-ribulosylformimino)-5-amino-1-(5''-phospho-D-ribosyl)-4-imidazolecarboxamide => D-erythro-1-(Imidazol-4-yl)glycerol 3-phosphate. N-(5'-Phospho-D-1'-ribulosylformimino)-5-amino-1-(5''-phospho-D-ribosyl)-4-imidazolecarboxamide + L-Glutamine <=> D-erythro-1-(Imidazol-4-yl)glycerol 3-phosphate + 1-(5'-Phosphoribosyl)-5-amino-4-imidazolecarboxamide + L-Glutamate (R04558, EC 4.3.2.10). Catalysed by imidazole glycerol-phosphate synthase subunit HisF: hisF (Q1W70_08690); imidazole glycerol-phosphate synthase subunit HisH: hisH (Q1W70_08705).
Step 6: D-erythro-1-(Imidazol-4-yl)glycerol 3-phosphate => 3-(Imidazol-4-yl)-2-oxopropyl phosphate. D-erythro-1-(Imidazol-4-yl)glycerol 3-phosphate <=> 3-(Imidazol-4-yl)-2-oxopropyl phosphate + H2O (R03457, EC 4.2.1.19). Catalysed by imidazoleglycerol-phosphate dehydratase: hisB (Q1W70_08710).
Step 7: 3-(Imidazol-4-yl)-2-oxopropyl phosphate => L-Histidinol phosphate. L-Histidinol phosphate + 2-Oxoglutarate <=> 3-(Imidazol-4-yl)-2-oxopropyl phosphate + L-Glutamate (R03243, EC 2.6.1.9). Catalysed by histidinol-phosphate aminotransferase: hisC (Q1W70_05865), hisC (Q1W70_17895).
Step 8: L-Histidinol phosphate => L-Histidinol. L-Histidinol phosphate + H2O <=> L-Histidinol + Orthophosphate (R03013, EC 3.1.3.15). Catalysed by histidinol-phosphatase: Q1W70_11665, Q1W70_17500.
Step 9: L-Histidinol => L-Histidinal. L-Histidinol + NAD+ <=> L-Histidinal + NADH + H+ (R03012, EC 1.1.1.23). Catalysed by histidinol dehydrogenase: hisD (Q1W70_05870).
Step 10: L-Histidinal => L-Histidine. L-Histidinal + H2O + NAD+ <=> L-Histidine + NADH + H+ (R01163, EC 1.1.1.23). Catalysed by histidinol dehydrogenase: hisD.

[Shikimate pathway, phosphoenolpyruvate + erythrose-4P => chorismate (module M00022, complete in this genome)]
Step 1: Phosphoenolpyruvate + D-Erythrose 4-phosphate => 2-Dehydro-3-deoxy-D-arabino-heptonate 7-phosphate. Phosphoenolpyruvate + D-Erythrose 4-phosphate + H2O <=> 2-Dehydro-3-deoxy-D-arabino-heptonate 7-phosphate + Orthophosphate (R01826, EC 2.5.1.54). Catalysed by 3-deoxy-7-phosphoheptulonate synthase: Q1W70_18175, Q1W70_18255, Q1W70_26570.
Step 2: 2-Dehydro-3-deoxy-D-arabino-heptonate 7-phosphate => 3-Dehydroquinate. 2-Dehydro-3-deoxy-D-arabino-heptonate 7-phosphate <=> 3-Dehydroquinate + Orthophosphate (R03083, EC 4.2.3.4). Catalysed by 3-dehydroquinate synthase: aroB (Q1W70_08290).
Step 3: 3-Dehydroquinate => 3-Dehydroshikimate. 3-Dehydroquinate <=> 3-Dehydroshikimate + H2O (R03084, EC 4.2.1.10). Catalysed by 3-dehydroquinate dehydratase II: aroQ (Q1W70_07150).
Step 4: 3-Dehydroshikimate => Shikimate. Shikimate + NADP+ <=> 3-Dehydroshikimate + NADPH + H+ (R02413, EC 1.1.1.25). Catalysed by shikimate dehydrogenase: Q1W70_01545, aroE (Q1W70_09940).
Step 5: Shikimate => Shikimate 3-phosphate. ATP + Shikimate <=> ADP + Shikimate 3-phosphate (R02412, EC 2.7.1.71). Catalysed by shikimate kinase: aroK (Q1W70_08295).
Step 6: Shikimate 3-phosphate => 5-O-(1-Carboxyvinyl)-3-phosphoshikimate. Phosphoenolpyruvate + Shikimate 3-phosphate <=> Orthophosphate + 5-O-(1-Carboxyvinyl)-3-phosphoshikimate (R03460, EC 2.5.1.19). Catalysed by cyclohexadieny/prephenate dehydrogenase / 3-phosphoshikimate 1-carboxyvinyltransferase: Q1W70_17900.
Step 7: 5-O-(1-Carboxyvinyl)-3-phosphoshikimate => Chorismate. 5-O-(1-Carboxyvinyl)-3-phosphoshikimate <=> Chorismate + Orthophosphate (R01714, EC 4.2.3.5). Catalysed by chorismate synthase: aroC (Q1W70_17695).

[Ornithine biosynthesis, glutamate => ornithine (module M00028, complete in this genome)]
Step 1: L-Glutamate => N-Acetyl-L-glutamate. Acetyl-CoA + L-Glutamate <=> CoA + N-Acetyl-L-glutamate (R00259, EC 2.3.1.1). Catalysed by glutamate N-acetyltransferase / amino-acid N-acetyltransferase: argJ (Q1W70_16405); amino-acid N-acetyltransferase: argA (Q1W70_11495).
Step 2: N-Acetyl-L-glutamate => N-Acetyl-L-glutamate 5-phosphate. ATP + N-Acetyl-L-glutamate <=> ADP + N-Acetyl-L-glutamate 5-phosphate (R02649, EC 2.7.2.8). Catalysed by acetylglutamate kinase: argB (Q1W70_10920).
Step 3: N-Acetyl-L-glutamate 5-phosphate => N-Acetyl-L-glutamate 5-semialdehyde. N-Acetyl-L-glutamate 5-semialdehyde + Orthophosphate + NADP+ <=> N-Acetyl-L-glutamate 5-phosphate + NADPH + H+ (R03443, EC 1.2.1.38). Catalysed by N-acetyl-gamma-glutamyl-phosphate reductase: argC (Q1W70_12995).
Step 4: N-Acetyl-L-glutamate 5-semialdehyde => N-Acetylornithine. N-Acetylornithine + 2-Oxoglutarate <=> N-Acetyl-L-glutamate 5-semialdehyde + L-Glutamate (R02283, EC 2.6.1.11). Catalysed by acetylornithine/N-succinyldiaminopimelate aminotransferase: Q1W70_12665, Q1W70_15270.
Step 5: N-Acetylornithine => L-Ornithine. N-Acetylornithine + H2O <=> Acetate + L-Ornithine (R00669, EC 3.5.1.16). Catalysed by acetylornithine deacetylase: argE (Q1W70_11490), argE (Q1W70_23040). Alternatively: N-Acetylornithine + L-Glutamate <=> L-Ornithine + N-Acetyl-L-glutamate (R02282, EC 2.3.1.35). Catalysed by glutamate N-acetyltransferase / amino-acid N-acetyltransferase: argJ.

[Glycolysis, core module involving three-carbon compounds (module M00002, complete in this genome)]
Step 1: Glycerone phosphate <=> D-Glyceraldehyde 3-phosphate. D-Glyceraldehyde 3-phosphate <=> Glycerone phosphate (R01015, EC 5.3.1.1). Catalysed by triosephosphate isomerase (TIM): tpiA (Q1W70_06335).
Step 2: D-Glyceraldehyde 3-phosphate <=> 3-Phospho-D-glyceroyl phosphate. D-Glyceraldehyde 3-phosphate + Orthophosphate + NAD+ <=> 3-Phospho-D-glyceroyl phosphate + NADH + H+ (R01061, EC 1.2.1.12). Catalysed by glyceraldehyde 3-phosphate dehydrogenase (phosphorylating): gap (Q1W70_16670), Q1W70_19490.
Step 3: 3-Phospho-D-glyceroyl phosphate <=> 3-Phospho-D-glycerate. ATP + 3-Phospho-D-glycerate <=> ADP + 3-Phospho-D-glyceroyl phosphate (R01512, EC 2.7.2.3). Catalysed by phosphoglycerate kinase: Q1W70_12185.
Step 4: 3-Phospho-D-glycerate <=> 2-Phospho-D-glycerate. 2-Phospho-D-glycerate <=> 3-Phospho-D-glycerate (R01518, EC 5.4.2.12). Catalysed by 2,3-bisphosphoglycerate-independent phosphoglycerate mutase: gpmI (Q1W70_08660).
Step 5: 2-Phospho-D-glycerate <=> Phosphoenolpyruvate. 2-Phospho-D-glycerate <=> Phosphoenolpyruvate + H2O (R00658, EC 4.2.1.11). Catalysed by enolase 1/2/3: eno (Q1W70_04700).
Step 6: Phosphoenolpyruvate => Pyruvate. ATP + Pyruvate <=> ADP + Phosphoenolpyruvate (R00200, EC 2.7.1.40). Catalysed by pyruvate kinase: pyk (Q1W70_02690), pyk (Q1W70_16265).

[Threonine biosynthesis, aspartate => homoserine => threonine (module M00018, complete in this genome)]
Step 1: L-Aspartate => 4-Phospho-L-aspartate. Reaction R00480 (Q1W70_03820), as in step 1 of module M00016.
Step 2: 4-Phospho-L-aspartate => L-Aspartate 4-semialdehyde. Reaction R02291 (asd), as in step 2 of module M00016.
Step 3: L-Aspartate 4-semialdehyde => L-Homoserine. L-Homoserine + NAD+ <=> L-Aspartate 4-semialdehyde + NADH + H+ (R01773, EC 1.1.1.3). Catalysed by homoserine dehydrogenase: Q1W70_05130, Q1W70_21190. Alternatively: L-Homoserine + NADP+ <=> L-Aspartate 4-semialdehyde + NADPH + H+ (R01775, EC 1.1.1.3). Catalysed by homoserine dehydrogenase: Q1W70_05130, Q1W70_21190.
Step 4: L-Homoserine => O-Phospho-L-homoserine. ATP + L-Homoserine <=> ADP + O-Phospho-L-homoserine (R01771, EC 2.7.1.39). Catalysed by phosphoserine / homoserine phosphotransferase: thrH (Q1W70_18995); homoserine kinase type II: Q1W70_09695.
Step 5: O-Phospho-L-homoserine => L-Threonine. O-Phospho-L-homoserine + H2O <=> L-Threonine + Orthophosphate (R01466, EC 4.2.3.1). Catalysed by threonine synthase: thrC (Q1W70_05125), thrC (Q1W70_21180).

[Pentose phosphate pathway, non-oxidative phase, fructose-6P => ribose-5P (module M00007, complete in this genome)]
Step 1: D-Fructose 6-phosphate + D-Glyceraldehyde 3-phosphate <=> D-Erythrose 4-phosphate + D-Xylulose 5-phosphate (R01067, EC 2.2.1.1). Catalysed by transketolase: tkt (Q1W70_12175).
Step 2: D-Erythrose 4-phosphate + D-Fructose 6-phosphate <=> Sedoheptulose 7-phosphate + D-Glyceraldehyde 3-phosphate. Sedoheptulose 7-phosphate + D-Glyceraldehyde 3-phosphate <=> D-Erythrose 4-phosphate + D-Fructose 6-phosphate (R08575, EC 2.2.1.2). Catalysed by transaldolase: tal (Q1W70_19580).
Step 3: Sedoheptulose 7-phosphate + D-Glyceraldehyde 3-phosphate <=> D-Ribose 5-phosphate + D-Xylulose 5-phosphate (R01641, EC 2.2.1.1). Catalysed by transketolase: tkt.
Step 4: D-Xylulose 5-phosphate <=> D-Ribulose 5-phosphate. D-Ribulose 5-phosphate <=> D-Xylulose 5-phosphate (R01529, EC 5.1.3.1). Catalysed by ribulose-phosphate 3-epimerase: rpe (Q1W70_12915).
Step 5: D-Ribulose 5-phosphate <=> D-Ribose 5-phosphate. D-Ribose 5-phosphate <=> D-Ribulose 5-phosphate (R01056, EC 5.3.1.6). Catalysed by ribose 5-phosphate isomerase A: rpiA (Q1W70_11650).

[Serine biosynthesis, glycerate-3P => serine (module M00020, complete in this genome)]
Step 1: 3-Phospho-D-glycerate <=> 3-Phosphonooxypyruvate. 3-Phospho-D-glycerate + NAD+ <=> 3-Phosphonooxypyruvate + NADH + H+ (R01513, EC 1.1.1.95). Catalysed by D-3-phosphoglycerate dehydrogenase / 2-oxoglutarate reductase: serA (Q1W70_11630).
Step 2: 3-Phosphonooxypyruvate <=> O-Phospho-L-serine. O-Phospho-L-serine + 2-Oxoglutarate <=> 3-Phosphonooxypyruvate + L-Glutamate (R04173, EC 2.6.1.52). Catalysed by phosphoserine aminotransferase: serC (Q1W70_10335), serC (Q1W70_17885).
Step 3: O-Phospho-L-serine => L-Serine. O-Phospho-L-serine + H2O <=> L-Serine + Orthophosphate (R00582, EC 3.1.3.3). Catalysed by phosphoserine phosphatase: serB (Q1W70_07800); phosphoserine / homoserine phosphotransferase: thrH.

[Phenylalanine biosynthesis, chorismate => phenylpyruvate => phenylalanine (module M00024, complete in this genome)]
Step 1: Chorismate <=> Prephenate (R01715, EC 5.4.99.5). Catalysed by chorismate mutase / prephenate dehydratase: pheA (Q1W70_17890).
Step 2: Prephenate => Phenylpyruvate. Prephenate <=> Phenylpyruvate + H2O + CO2 (R01373, EC 4.2.1.51). Catalysed by chorismate mutase / prephenate dehydratase: pheA.
Step 3: Phenylpyruvate => L-Phenylalanine. L-Phenylalanine + 2-Oxoglutarate <=> Phenylpyruvate + L-Glutamate (R00694, EC 2.6.1.1, 2.6.1.57, 2.6.1.9). Catalysed by aspartate aminotransferase: Q1W70_21200; aspartate aminotransferase: Q1W70_03065; histidinol-phosphate aminotransferase: hisC; aromatic-amino-acid transaminase: Q1W70_19780.

[Tyrosine biosynthesis, chorismate => arogenate => tyrosine (module M00040, complete in this genome)]
Step 1: Chorismate => Prephenate. Reaction R01715 (pheA), as in step 1 of module M00024.
Step 2: Prephenate => L-Arogenate. Oxaloacetate + L-Arogenate <=> L-Aspartate + Prephenate (R01731, EC 2.6.1.57). Catalysed by aromatic-amino-acid transaminase: Q1W70_19780.
Step 3: L-Arogenate => L-Tyrosine. L-Arogenate + NAD+ <=> L-Tyrosine + CO2 + NADH + H+ (R00732, EC 1.3.1.43). Catalysed by cyclohexadieny/prephenate dehydrogenase / 3-phosphoshikimate 1-carboxyvinyltransferase: Q1W70_17900.

[Citrate cycle, first carbon oxidation, oxaloacetate => 2-oxoglutarate (module M00010, complete in this genome)]
Step 1: Oxaloacetate + Acetyl-CoA => Citrate. Citrate + CoA <=> Acetyl-CoA + H2O + Oxaloacetate (R00351, EC 2.3.3.1, 2.3.3.5). Catalysed by citrate synthase: gltA (Q1W70_02610); 2-methylcitrate synthase: prpC (Q1W70_19030).
Step 2: Citrate => Isocitrate. Citrate <=> cis-Aconitate + H2O (R01325, EC 4.2.1.3). Catalysed by aconitate hydratase 2 / 2-methylisocitrate dehydratase: acnB (Q1W70_20600); aconitate hydratase A / 2-methylisocitrate dehydratase: acnA (Q1W70_19370). Then: Isocitrate <=> cis-Aconitate + H2O (R01900, EC 4.2.1.3). Catalysed by aconitate hydratase 2 / 2-methylisocitrate dehydratase: acnB; aconitate hydratase A / 2-methylisocitrate dehydratase: acnA. Alternatively: Citrate <=> Isocitrate (R01324, EC 4.2.1.3). Catalysed by aconitate hydratase 2 / 2-methylisocitrate dehydratase: acnB; aconitate hydratase A / 2-methylisocitrate dehydratase: acnA.
Step 3: Isocitrate => 2-Oxoglutarate. Isocitrate + NADP+ <=> Oxalosuccinate + NADPH + H+ (R01899, EC 1.1.1.42). Catalysed by isocitrate dehydrogenase: Q1W70_19945, icd (Q1W70_19950). Then: Oxalosuccinate <=> 2-Oxoglutarate + CO2 (R00268, EC 1.1.1.42). Catalysed by isocitrate dehydrogenase: Q1W70_19945, icd. Alternatively: Isocitrate + NADP+ <=> 2-Oxoglutarate + CO2 + NADPH + H+ (R00267, EC 1.1.1.42). Catalysed by isocitrate dehydrogenase: Q1W70_19945, icd.

[Proline biosynthesis, glutamate => proline (module M00015, complete in this genome)]
Step 1: L-Glutamate => L-Glutamyl 5-phosphate. ATP + L-Glutamate <=> ADP + L-Glutamyl 5-phosphate (R00239, EC 2.7.2.11). Catalysed by glutamate 5-kinase: proB (Q1W70_14090).
Step 2: L-Glutamyl 5-phosphate => L-Glutamate 5-semialdehyde. L-Glutamate 5-semialdehyde + Orthophosphate + NADP+ <=> L-Glutamyl 5-phosphate + NADPH + H+ (R03313, EC 1.2.1.41). Catalysed by glutamate-5-semialdehyde dehydrogenase: Q1W70_13620.
Step 3: L-Glutamate 5-semialdehyde => (S)-1-Pyrroline-5-carboxylate. L-Glutamate 5-semialdehyde <=> (S)-1-Pyrroline-5-carboxylate + H2O (R03314). Non-enzymatic.
Step 4: (S)-1-Pyrroline-5-carboxylate => L-Proline. L-Proline + NADP+ <=> (S)-1-Pyrroline-5-carboxylate + NADPH + H+ (R01251, EC 1.5.1.2). Catalysed by pyrroline-5-carboxylate reductase: proC (Q1W70_11955).

[Arginine biosynthesis, ornithine => arginine (module M00844, complete in this genome)]
Step 1: Carbamoyl phosphate + L-Ornithine => L-Citrulline. Carbamoyl phosphate + L-Ornithine <=> Orthophosphate + L-Citrulline (R01398, EC 2.1.3.3). Catalysed by ornithine carbamoyltransferase: argF (Q1W70_15900), Q1W70_16610.
Step 2: L-Citrulline + L-Aspartate => N-(L-Arginino)succinate. ATP + L-Citrulline + L-Aspartate <=> AMP + Diphosphate + N-(L-Arginino)succinate (R01954, EC 6.3.4.5). Catalysed by argininosuccinate synthase: Q1W70_15950.
Step 3: N-(L-Arginino)succinate => L-Arginine + Fumarate. N-(L-Arginino)succinate <=> Fumarate + L-Arginine (R01086, EC 4.3.2.1). Catalysed by argininosuccinate lyase: argH (Q1W70_11165).

[Methionine biosynthesis, aspartate => homoserine => methionine (module M00017, partly present)]
Step 1: L-Aspartate => 4-Phospho-L-aspartate. Reaction R00480 (Q1W70_03820), as in step 1 of module M00016.
Step 2: 4-Phospho-L-aspartate => L-Aspartate 4-semialdehyde. Reaction R02291 (asd), as in step 2 of module M00016.
Step 3: L-Aspartate 4-semialdehyde => L-Homoserine. Reaction R01773 (Q1W70_05130, Q1W70_21190), as in step 3 of module M00018. Alternatively: Reaction R01775 (Q1W70_05130, Q1W70_21190), as in step 3 of module M00018.
Step 4: L-Homoserine => O-Succinyl-L-homoserine. Succinyl-CoA + L-Homoserine <=> CoA + O-Succinyl-L-homoserine (R01777, EC 2.3.1.46). Catalysed by homoserine O-acetyltransferase/O-succinyltransferase: Q1W70_11940.
Step 5: O-Succinyl-L-homoserine => L-Cystathionine. O-Succinyl-L-homoserine + L-Cysteine <=> L-Cystathionine + Succinate (R03260, EC 2.5.1.48). Catalysed by cystathionine gamma-synthase: Q1W70_21165.
Step 6: From the product of step 3: L-Homoserine => O-Phospho-L-homoserine. Reaction R01771 (thrH, Q1W70_09695), as in step 4 of module M00018.
Step 7: O-Phospho-L-homoserine => L-Cystathionine. Reaction R13363. No gene is listed for this step.
Step 8: L-Cystathionine => L-Homocysteine. Reaction R01286. No gene is listed for this step.
Step 9: L-Homocysteine => L-Methionine. 5-Methyltetrahydrofolate + L-Homocysteine <=> Tetrahydrofolate + L-Methionine (R00946, EC 2.1.1.13). Catalysed by 5-methyltetrahydrofolate--homocysteine methyltransferase: metH (Q1W70_26735). Alternatively: 5-Methyltetrahydropteroyltri-L-glutamate + L-Homocysteine <=> Tetrahydropteroyltri-L-glutamate + L-Methionine (R04405, EC 2.1.1.14). Catalysed by 5-methyltetrahydropteroyltriglutamate--homocysteine methyltransferase: metE (Q1W70_15815).

[Tryptophan biosynthesis, chorismate => tryptophan (module M00023, partly present)]
Step 1: Chorismate => Anthranilate. Chorismate + Ammonia <=> Anthranilate + Pyruvate + H2O (R00985, EC 4.1.3.27). Catalysed by anthranilate synthase component I: trpE (Q1W70_12925); anthranilate synthase component II: Q1W70_12935. Alternatively: Chorismate + L-Glutamine <=> Anthranilate + Pyruvate + L-Glutamate (R00986, EC 4.1.3.27). Catalysed by anthranilate synthase component I: trpE; anthranilate synthase component II: Q1W70_12935.
Step 2: Anthranilate => N-(5-Phospho-D-ribosyl)anthranilate. N-(5-Phospho-D-ribosyl)anthranilate + Diphosphate <=> Anthranilate + 5-Phospho-alpha-D-ribose 1-diphosphate (R01073, EC 2.4.2.18). Catalysed by anthranilate phosphoribosyltransferase: trpD (Q1W70_12940).
Step 3: N-(5-Phospho-D-ribosyl)anthranilate <=> 1-(2-Carboxyphenylamino)-1-deoxy-D-ribulose 5-phosphate (R03509, EC 5.3.1.24). Catalysed by phosphoribosylanthranilate isomerase: Q1W70_20240.
Step 4: 1-(2-Carboxyphenylamino)-1-deoxy-D-ribulose 5-phosphate => Indoleglycerol phosphate. 1-(2-Carboxyphenylamino)-1-deoxy-D-ribulose 5-phosphate <=> Indoleglycerol phosphate + CO2 + H2O (R03508, EC 4.1.1.48). Catalysed by indole-3-glycerol phosphate synthase: trpC (Q1W70_12945).
Step 5: Indoleglycerol phosphate => L-Tryptophan. L-Serine + Indoleglycerol phosphate <=> L-Tryptophan + D-Glyceraldehyde 3-phosphate + H2O (R02722, EC 4.2.1.20). Catalysed by tryptophan synthase alpha chain: trpA (Q1W70_09910).

[Tyrosine biosynthesis, chorismate => HPP => tyrosine (module M00025, partly present)]
Step 1: Chorismate => Prephenate. Reaction R01715 (pheA), as in step 1 of module M00024.
Step 2: Prephenate => 3-(4-Hydroxyphenyl)pyruvate. Prephenate + NAD+ <=> 3-(4-Hydroxyphenyl)pyruvate + CO2 + NADH + H+ (R01728, EC 1.3.1.12). Catalysed by cyclohexadieny/prephenate dehydrogenase / 3-phosphoshikimate 1-carboxyvinyltransferase: Q1W70_17900.
Step 3: 3-(4-Hydroxyphenyl)pyruvate => L-Tyrosine. L-Tyrosine + 2-Oxoglutarate <=> 3-(4-Hydroxyphenyl)pyruvate + L-Glutamate (R00734, EC 2.6.1.1, 2.6.1.57, 2.6.1.9). Catalysed by aspartate aminotransferase: Q1W70_21200; aspartate aminotransferase: Q1W70_03065; histidinol-phosphate aminotransferase: hisC; aromatic-amino-acid transaminase: Q1W70_19780.

[Isoleucine biosynthesis, pyruvate => 2-oxobutanoate (module M00535, partly present)]
Step 1: Pyruvate => (R)-2-Methylmalate. Reaction R07399. No gene is listed for this step.
Step 2: (R)-2-Methylmalate => 2-Methylmaleate. (R)-2-Methylmalate <=> 2-Methylmaleate + H2O (R03896, EC 4.2.1.35). Catalysed by 3-isopropylmalate/(R)-2-methylmalate dehydratase large subunit: leuC (Q1W70_20200); 3-isopropylmalate/(R)-2-methylmalate dehydratase small subunit: leuD (Q1W70_20205).
Step 3: 2-Methylmaleate => D-erythro-3-Methylmalate. 2-Methylmaleate + H2O <=> D-erythro-3-Methylmalate (R03898, EC 4.2.1.35). Catalysed by 3-isopropylmalate/(R)-2-methylmalate dehydratase large subunit: leuC; 3-isopropylmalate/(R)-2-methylmalate dehydratase small subunit: leuD.
Step 4: D-erythro-3-Methylmalate => 2-Oxobutanoate. 2-Oxobutanoate + CO2 + NADH + H+ <=> D-erythro-3-Methylmalate + NAD+ (R00994, EC 1.1.1.85). Catalysed by 3-isopropylmalate dehydrogenase: leuB (Q1W70_20215).

[Further reactions]
N-Acetyl-L-citrulline => L-Citrulline. N-Acetyl-L-citrulline + H2O <=> Acetate + L-Citrulline (R09107, EC 3.5.1.16). Catalysed by acetylornithine deacetylase: argE.
L-Threonine => 2-Oxobutanoate. L-Threonine <=> 2-Oxobutanoate + Ammonia (R00996, EC 4.3.1.19). Catalysed by threonine dehydratase: ilvA (Q1W70_11655).
L-Methionine => S-Adenosyl-L-methionine. Orthophosphate + Diphosphate + S-Adenosyl-L-methionine <=> ATP + L-Methionine + H2O (R00177, EC 2.5.1.6). Catalysed by S-adenosylmethionine synthetase: metK (Q1W70_12165).
D-Fructose 1,6-bisphosphate <=> D-Glyceraldehyde 3-phosphate. D-Fructose 1,6-bisphosphate <=> Glycerone phosphate + D-Glyceraldehyde 3-phosphate (R01068, EC 4.1.2.13). Catalysed by fructose-bisphosphate aldolase, class II: fba (Q1W70_12200).
L-Arogenate => L-Phenylalanine. L-Arogenate <=> L-Phenylalanine + H2O + CO2 (R00691, EC 4.2.1.51). Catalysed by chorismate mutase / prephenate dehydratase: pheA.
L-Serine => O-Acetyl-L-serine. L-Serine + Acetyl-CoA <=> O-Acetyl-L-serine + CoA (R00586, EC 2.3.1.30). Catalysed by serine O-acetyltransferase: epsC (Q1W70_09045), cysE (Q1W70_15535).
D-Ribose 5-phosphate => 5-Phospho-alpha-D-ribose 1-diphosphate. ATP + D-Ribose 5-phosphate <=> AMP + 5-Phospho-alpha-D-ribose 1-diphosphate (R01049, EC 2.7.6.1). Catalysed by ribose-phosphate pyrophosphokinase: Q1W70_14610, prs (Q1W70_27015).
Pyruvate => Oxaloacetate. ATP + Pyruvate + HCO3- <=> ADP + Orthophosphate + Oxaloacetate (R00344, EC 6.4.1.1). Catalysed by pyruvate carboxylase subunit A: Q1W70_10615; pyruvate carboxylase subunit B: oadA (Q1W70_10620).
3-Methyl-2-oxobutanoic acid => alpha-Isopropylmalate. alpha-Isopropylmalate + CoA <=> Acetyl-CoA + 3-Methyl-2-oxobutanoic acid + H2O (R01213, EC 2.3.3.13). Catalysed by 2-isopropylmalate synthase: leuA (Q1W70_15635).
alpha-Isopropylmalate => (2R,3S)-3-Isopropylmalate. (2R,3S)-3-Isopropylmalate <=> alpha-Isopropylmalate (R10170, EC 4.2.1.33). Catalysed by 3-isopropylmalate/(R)-2-methylmalate dehydratase large subunit: leuC; 3-isopropylmalate/(R)-2-methylmalate dehydratase small subunit: leuD.
(2R,3S)-3-Isopropylmalate => 4-Methyl-2-oxopentanoate. (2R,3S)-3-Isopropylmalate + NAD+ <=> 4-Methyl-2-oxopentanoate + CO2 + NADH + H+ (R10052, EC 1.1.1.85). Catalysed by 3-isopropylmalate dehydrogenase: leuB.
L-Aspartate <=> Oxaloacetate. L-Aspartate + 2-Oxoglutarate <=> Oxaloacetate + L-Glutamate (R00355, EC 2.6.1.1). Catalysed by aspartate aminotransferase: Q1W70_21200; aspartate aminotransferase: Q1W70_03065.
L-Aspartate => L-Asparagine. ATP + L-Aspartate + L-Glutamine + H2O <=> AMP + Diphosphate + L-Asparagine + L-Glutamate (R00578, EC 6.3.5.4). Catalysed by asparagine synthase (glutamine-hydrolysing): Q1W70_17785.
L-Glutamate => L-Glutamine. ATP + L-Glutamate + Ammonia <=> ADP + Orthophosphate + L-Glutamine (R00253, EC 6.3.1.2). Catalysed by glutamine synthetase: Q1W70_01060, Q1W70_03550, Q1W70_03725, glnA (Q1W70_08615), Q1W70_11550, Q1W70_11555, Q1W70_20735, Q1W70_22240, Q1W70_24055, Q1W70_26245.
L-Glutamine => L-Glutamate. 2 L-Glutamate + NADP+ <=> L-Glutamine + 2-Oxoglutarate + NADPH + H+ (R00114, EC 1.4.1.13). Catalysed by glutamate synthase (NADPH) large chain: gltB (Q1W70_08280); glutamate synthase (NADPH) small chain: Q1W70_08275.
L-Threonine <=> Glycine. L-Threonine <=> Glycine + Acetaldehyde (R00751, EC 4.1.2.48). Catalysed by threonine aldolase: ltaE (Q1W70_03830), Q1W70_12420.
Glycine <=> L-Serine. 5,10-Methylenetetrahydrofolate + Glycine + H2O <=> Tetrahydrofolate + L-Serine (R00945, EC 2.1.2.1). Catalysed by glycine hydroxymethyltransferase: glyA (Q1W70_10355), glyA (Q1W70_12430), glyA (Q1W70_13985).
L-Serine => Pyruvate. L-Serine <=> Pyruvate + Ammonia (R00220, EC 4.3.1.17, 4.3.1.19). Catalysed by L-serine dehydratase: Q1W70_05640, Q1W70_12310, Q1W70_16580; threonine dehydratase: ilvA.
L-Ornithine => L-Proline. L-Ornithine <=> L-Proline + Ammonia (R00671, EC 4.3.1.12). Catalysed by ornithine cyclodeaminase: Q1W70_21530.
2-Oxoglutarate <=> L-Glutamate. L-Alanine + 2-Oxoglutarate <=> Pyruvate + L-Glutamate (R00258, EC 2.6.1.2). Catalysed by alanine-synthesizing transaminase: Q1W70_18290.
(S)-1-Pyrroline-5-carboxylate => L-Proline. L-Proline + NAD+ <=> (S)-1-Pyrroline-5-carboxylate + NADH + H+ (R01248, EC 1.5.1.2). Catalysed by pyrroline-5-carboxylate reductase: proC.
L-Phenylalanine => L-Tyrosine. Tetrahydrobiopterin + L-Phenylalanine + Oxygen <=> Dihydrobiopterin + L-Tyrosine + H2O (R01795, EC 1.14.16.1). Catalysed by phenylalanine-4-hydroxylase: phhA (Q1W70_03055).
O-Acetyl-L-serine => S-Sulfo-L-cysteine. O-Acetyl-L-serine + Thiosulfate <=> S-Sulfo-L-cysteine + Acetate (R03132, EC 2.5.1.144). Catalysed by S-sulfo-L-cysteine synthase (O-acetyl-L-serine-dependent): cysM (Q1W70_17200).
L-Histidinol => L-Histidine. L-Histidinol + 2 NAD+ + H2O <=> L-Histidine + 2 NADH + 2 H+ (R01158, EC 1.1.1.23). Catalysed by histidinol dehydrogenase: hisD.
L-Leucine <=> 4-Methyl-2-oxopentanoate. L-Leucine + 2-Oxoglutarate <=> 4-Methyl-2-oxopentanoate + L-Glutamate (R01090, EC 2.6.1.42). Catalysed by branched-chain amino acid aminotransferase: Q1W70_22500.

[Modules complete in this genome]
Valine/isoleucine biosynthesis, pyruvate => valine / 2-oxobutanoate => isoleucine (M00019)
Serine biosynthesis, glycerate-3P => serine (M00020)
Cysteine biosynthesis, serine => cysteine (M00021)
Shikimate pathway, phosphoenolpyruvate + erythrose-4P => chorismate (M00022)
Phenylalanine biosynthesis, chorismate => phenylpyruvate => phenylalanine (M00024)
Histidine biosynthesis, PRPP => histidine (M00026)
Ornithine biosynthesis, glutamate => ornithine (M00028)
Tyrosine biosynthesis, chorismate => arogenate => tyrosine (M00040)
Citrate cycle, first carbon oxidation, oxaloacetate => 2-oxoglutarate (M00010)
Glycolysis, core module involving three-carbon compounds (M00002)
PRPP biosynthesis, ribose-5P => PRPP (M00005)
Pentose phosphate pathway, non-oxidative phase, fructose-6P => ribose-5P (M00007)
Proline biosynthesis, glutamate => proline (M00015)
Lysine biosynthesis, succinyl-DAP pathway, aspartate => lysine (M00016)
Threonine biosynthesis, aspartate => homoserine => threonine (M00018)
Isoleucine biosynthesis, threonine => 2-oxobutanoate => isoleucine (M00570)
Leucine biosynthesis, 2-oxoisovalerate => 2-oxoisocaproate (M00432)
Arginine biosynthesis, ornithine => arginine (M00844)
